One subsystem of AGORA2 Ralstonia pickettii NBRC 102503, a genome-scale metabolic model of Ralstonia pickettii NBRC 102503, version 2.01: 22 reactions and 17 genes.

1. 4-amino-4-deoxychorismate synthase, EC 2.6.1.85
   chorismate + L-glutamine => 4-amino-4-deoxychorismate + L-glutamate  (cytosol)
   Genes: RP3_RS13035 or RP3_RS13035 or RP3_RS09845

2. 4-aminobenzoate synthase, EC 4.1.3.38
   4-amino-4-deoxychorismate => 4-Aminobenzoate + H+ + Pyruvate  (cytosol)
   Genes: RP3_RS09845

3. dihydropteroate synthase, EC 2.5.1.15
   2-Amino-4-hydroxy-6-hydroxymethyl-7,8-dihydropteridine + 4-Aminobenzoate => Dihydropteroate + H2O  (cytosol)
   Genes: RP3_RS16165

4. dihydrofolate synthase, EC 6.3.2.12
   ATP + Dihydropteroate + L-glutamate => ADP + 7,8-Dihydrofolate + H+ + phosphate  (cytosol)
   Genes: RP3_RS21225 and RP3_RS21225

5. dihydrofolate reductase, EC 1.5.1.3
   7,8-Dihydrofolate + NADP+ <=> Folate + NADPH  (cytosol)
   Genes: RP3_RS18390 or (RP3_RS01000 or RP3_RS05920)

6. Dihydrofolate Reductase, EC 1.5.1.3
   7,8-Dihydrofolate + H+ + NADPH <=> NADP+ + 5,6,7,8-Tetrahydrofolate  (cytosol)
   Genes: RP3_RS18390 or (RP3_RS01000 or RP3_RS05920)

7. TetrahydrofolateL-glutamate gamma-ligase (ADP-forming), EC 6.3.2.17
   ATP + L-glutamate + 5,6,7,8-Tetrahydrofolate => ADP + H+ + phosphate + Tetrahydrofolyl-[Glu](2)  (cytosol)
   Genes: RP3_RS21225 and RP3_RS21225

8. dihydropteroate synthase, EC 2.5.1.15
   2-Amino-4-hydroxy-6-hydroxymethyl-7,8-dihydropteridine diphosphate + 4-Aminobenzoate => Dihydropteroate + Diphosphate  (cytosol)
   Genes: RP3_RS16165

9. Folylpolyglutamate Synthetase (10Fthf), EC 6.3.2.17
   10-Formyltetrahydrofolate + ATP + 4 L-glutamate => 10-formyltetrahydrofolate-[Glu](5) + ADP + 3 H2O + H+ + phosphate  (cytosol)
   Genes: RP3_RS21225 and RP3_RS21225

10. alkaline phosphatase (Dihydroneopterin), EC 3.1.3.1
   7,8-dihydroneopterin 3-triphosphate(4-) + 3 H2O => Dihydroneopterin + 2 H+ + 3 phosphate  (cytosol)
   Genes: RP3_RS12470 or RP3_RS12465

11. dihydroneopterin aldolase, EC 4.1.2.25
   Dihydroneopterin => 2-Amino-4-hydroxy-6-hydroxymethyl-7,8-dihydropteridine + glycolaldehyde  (cytosol)
   Genes: RP3_RS18395

12. 2-amino-4-hydroxy-6-hydroxymethyldihydropteridine diphosphokinase, EC 2.7.6.3
   2-Amino-4-hydroxy-6-hydroxymethyl-7,8-dihydropteridine + ATP => 2-Amino-4-hydroxy-6-hydroxymethyl-7,8-dihydropteridine diphosphate + AMP + H+  (cytosol)
   Genes: RP3_RS09820

13. Meso-diaminopimelate D-dehydrogenase, EC 1.4.1.16
   meso-2,6-Diaminoheptanedioate + H2O + NADP+ <=> H+ + L-2-Amino-6-oxopimelate + NADPH + Ammonium  (cytosol)

14. 5-Formethyltetrahydrofolate Cyclo-Ligase, EC 6.3.3.2
   5-formyltetrahydrofolate(2-) + ATP => ADP + 5,10-Methenyltetrahydrofolate + phosphate  (cytosol)
   Genes: RP3_RS12520

15. Methenyltetrahydrofolate Cyclohydrolase, EC 3.5.4.9
   H2O + 5,10-Methenyltetrahydrofolate <=> 10-Formyltetrahydrofolate + H+  (cytosol)
   Genes: RP3_RS17625 and RP3_RS17625

16. formyltetrahydrofolate deformylase, EC 3.5.1.10
   10-Formyltetrahydrofolate + H2O => Formate + H+ + 5,6,7,8-Tetrahydrofolate  (cytosol)
   Genes: RP3_RS19805

17. Methylenetetrahydrofolate Dehydrogenase (NADP), EC 1.5.1.5
   5,10-Methylenetetrahydrofolate + NADP+ <=> 5,10-Methenyltetrahydrofolate + NADPH  (cytosol)
   Genes: RP3_RS17625 and RP3_RS17625

18. methylenetetrahydrofolate reductase NADPH2, EC 1.5.1.20
   5-Methyltetrahydrofolate + NADP+ <=> 2 H+ + 5,10-Methylenetetrahydrofolate + NADPH  (cytosol)
   Genes: RP3_RS12505

19. GTP 7, 8-8, 9-Dihydrolase, EC 3.5.4.16
   GTP + H2O => Formamidopyrimidine nucleoside triphosphate  (cytosol)
   Genes: RP3_RS14330 or RP3_RS11125

20. Formamidopyrimidine Nucleoside Triphosphate 7, 8-8, 9-Dihydrolase, EC 3.5.4.16
   Formamidopyrimidine nucleoside triphosphate + H2O => 2,5-Diaminopyrimidine nucleoside triphosphate + Formate + H+  (cytosol)
   Genes: RP3_RS14330 or RP3_RS11125

21. GTP 7, 8-8, 9-Dihydrolase, EC 3.5.4.16
   2,5-Diaminopyrimidine nucleoside triphosphate => 2,5-Diamino-6-(5-triphosphoryl-3,4-trihydroxy-2-oxopentyl)- amino-4-oxopyrimidine  (cytosol)
   Genes: RP3_RS14330 or RP3_RS11125

22. 2-Amino-4-Hydroxy-6- (Erythro-1, 2, 3-Trihydroxypropyl) Dihydropteridine Triphosphate 7, 8-8, 9-Dihydrolase, EC 3.5.4.16
   7,8-dihydroneopterin 3-triphosphate(4-) + H2O => 2,5-Diamino-6-(5-triphosphoryl-3,4-trihydroxy-2-oxopentyl)- amino-4-oxopyrimidine  (cytosol)
   Genes: RP3_RS14330 or RP3_RS11125

Subsystem: Folate metabolism